A KEGG organism pathway
Organism: Shigella flexneri 8401 (serotype 5b) (Prokaryotes > Bacteria > Enterobacteria > Shigella)
Projected from a reference pathway through KEGG orthologs, so not all of it need apply to this organism.

## Reactions
- O-1-Alk-1-enyl-2-acyl-sn-glycero-3-phosphoethanolamine => 1-(1-Alkenyl)-sn-glycero-3-phosphoethanolamine. O-1-Alk-1-enyl-2-acyl-sn-glycero-3-phosphoethanolamine + H2O <=> 1-(1-Alkenyl)-sn-glycero-3-phosphoethanolamine + Carboxylate (R07379, EC 3.1.1.4). Catalysed by phospholipase A1/A2: pldA (SFV_3677).
- 1-Radyl-2-acyl-sn-glycero-3-phosphocholine => 1-Organyl-2-lyso-sn-glycero-3-phosphocholine. 1-Radyl-2-acyl-sn-glycero-3-phosphocholine + H2O <=> 1-Organyl-2-lyso-sn-glycero-3-phosphocholine + Carboxylate (R07387, EC 3.1.1.4). Catalysed by phospholipase A1/A2: pldA.

Name of this pathway: Ether lipid metabolism - Shigella flexneri 8401 (serotype 5b)
KEGG pathway sfv00565
Class: Metabolism > Lipid metabolism
